Exchange and demand reactions in Bacillus rubiinfantis
Subsystem of EMBL GEMs Bacillus rubiinfantis, a genome-scale metabolic model of Bacillus rubiinfantis. It holds 183 reactions.

Boundary reactions, extracellular space, both ways: D-Glucose; H2O; 2',3'-Cyclic AMP; 2',3'-Cyclic CMP; 2',3'-Cyclic GMP; 2',3'-Cyclic UMP; H+; 2-Phosphoglycolate; L-Leucine; 3'-AMP; 3'-cmp; 3'-GMP; 3 Hydroxyphenylacetic acid; 3-Methylbutanoic acid; L-alanine-D-glutamate-meso-2,6-diaminoheptanedioate; 3'-UMP; 4-Aminobenzoate; L-Alanine; Chloride; L-alanine-D-glutamate-meso-2,6-diaminoheptanedioate-D-alanine; 5-Methylthio-D-ribose; L-Arabinose; L Arabinitol; 4-Aminobutanoate; Acetaldehyde; Acetate; Choline; Phosphate; Riboflavin; R Acetoin; Adenosine; Inosine; Ammonium; 2-Oxoglutarate; L-Malate; D-Alanyl-D-alanine; L-Asparagine; D-Alanine; L-Glutamine; Glycine; L-Serine; L-Threonine; L-Arginine; Allantoin; Cys-Gly; Maltose; Amylose (n=300 repeat units, alpha-1,4-glc); N-Acetyl-D-glucosamine(anhydrous)N-Acetylmuramic acid; D Arabinose; Fe3+; L-Lysine; Ornithine; L-Aspartate; L-Phenylalanine; Potassium; L-Proline; Beta-Alanine; Methanol; Butanesulfonate; Butyrate (n-C4:0); Benzoate; Calcium; 1,5-Diaminopentane; Citrate; Magnesium; Mn2+; Co2+; Zinc; Succinate; Formate; Oxalate; CO2; L-Carnitine; Cytosine; Cu2+; O2; L-Glutamate; Diacetyl; Deoxyadenosine; Decanoate (n-C10:0); D-Lactate; Deoxyribose; D-Serine; D-Galacturonate; Hexadecanoate (n-C16:0); Hexadecenoate (n-C16:1); Octadecanoate (n-C18:0); Tetradecanoate (n-C14:0); Ethanolamine; Ethanol; H2; Fe2+; D-Fructose; Fumarate; D-Galactose; D-Galactarate; Galactitol; Reduced glutathione; D-Glucarate; D-Glucuronate; Glycine betaine; (R)-Glycerate; Glycolate; Glycogen (n=1500 repeat units) (glc alpha 1,4/6 glc); Glycerol; Guanosine; Oxidized glutathione; Hydrogen peroxide; Guanine; Hydrogen sulfide; 3-hydroxycinnamic acid; Hexanesulfonate; L-Histidine; 4-Hydroxyphenylacetate; 3-(3-hydroxy-phenyl)propionate; Hypoxanthine; Taurine; L-Isoleucine; Myo-Inositol; Lactose; L-alanine-L-glutamate; L-Lactate; D-Malate; Two linked disacharide pentapeptide murein units (uncrosslinked, middle of chain); Two disacharide linked murein units, pentapeptide crosslinked tetrapeptide (A2pm->D-ala) (middle of chain); Two disacharide linked murein units, pentapeptide corsslinked tripeptide (A2pm->A2pm) (middle of chain); Three linked disacharide pentapeptide murein units (uncrosslinked, middle of chain); Three disacharide linked murein units (pentapeptide crosslinked tetrapeptide (A2pm->D-ala) tetrapeptide corsslinked tetrapeptide (A2pm->D-ala)) (middle of chain); Two disacharide linked murein units, tetrapeptide corsslinked tetrapeptide (A2pm->D-ala) (middle of chain); Three disacharide linked murein units (tetrapeptide crosslinked tetrapeptide (A2pm->D-ala) & tetrapeptide corsslinked tetrapeptide (A2pm->D-ala)) (middle of chain); Two linked disacharide pentapeptide and tetrapeptide murein units (uncrosslinked, middle of chain); Two linked disacharide tetrapeptide murein units (uncrosslinked, middle of chain); Two linked disacharide tetrapeptide and tripeptide murein units (uncrosslinked, middle of chain); Two linked disacharide pentapeptide and tripeptide murein units (uncrosslinked, middle of chain); Melibiose; L-Methionine; L Methionine S oxide; L methionine R oxide; Molybdate; Undecaprenyl-diphospho-N-acetylmuramoyl-(N-acetylglucosamine)-L-ala-D-glu-meso-2,6-diaminopimeloyl-D-ala-D-ala; Undecaprenyl diphosphate; Methanesulfonate; Nitrogen; NMN; Nitrite; Nitrate; Nitric oxide; Undecaprenyl diphosphate galactose-rhamnose-mannose-abequose-acetyl; Octanoate (n-C8:0); L Ornithine.
Boundary reactions, extracellular space, both ways: Phthiocerol dimycocerosate A (Mtb); (R)-Pantothenate; Propionate (n-C3:0); Phenylpropanoate; L-Prolinylglycine; Psicoselysine; O-Phospho-L-serine; Putrescine; Pyruvate; Sulfate; Urate; L-Tryptophan; L-Tyrosine; L-Valine; Raffinose; Spermidine; Shikimate; Sulfur; L-tartrate; Thiamin; Trimethylamine; Trimethylamine N-oxide; Toluene; Tetradecenoate (n-C14:1); Undecaprenyl phosphate; Uracil; Xanthine; Xanthosine.
Boundary reactions, cytosol, leaves the system: Bis-molybdopterin guanine dinucleotide; Heme O; (2R,4S)-2-methyl-2,3,3,4-tetrahydroxytetrahydrofuran; Oxamate; Siroheme.